A KEGG organism pathway
Organism: Paenarthrobacter sp. YJN-5 (Prokaryotes > Bacteria > Actinomycetota > Paenarthrobacter)
Derived from the reference map by orthology, which does not show that the pathway is active here.
Only part of this genome's gene assignments is listed here.

[Reactions]
- Glycolipid 4 => Glycolipid 5. UDP-alpha-D-galactofuranose + Glycolipid 4 <=> UDP + Glycolipid 5 (R12080, EC 2.4.1.288). Catalysed by galactofuranosylgalactofuranosylrhamnosyl-N-acetylglucosaminyl-diphospho-decaprenol beta-1,5/1,6-galactofuranosyltransferase: HMI59_07430.

The pathway described above: Arabinogalactan biosynthesis - Mycobacterium - Paenarthrobacter sp. YJN-5
KEGG pathway payj00572
Class: Metabolism > Glycan biosynthesis and metabolism
